One subsystem of AGORA2 Staphylococcus aureus M0571, a genome-scale metabolic model of Staphylococcus aureus M0571, version 2.01: 3 reactions and 4 genes.

1. prephenate dehydrogenase, EC 1.3.1.12
   Nicotinamide adenine dinucleotide + Prephenate -> 3-(4-hydroxyphenyl)pyruvate + Carbon dioxide + Nicotinamide adenine dinucleotide - reduced  (cytosol)
   Genes: 1158536.3.2388_15.peg

2. Tyrosine Transaminase, EC 2.6.1.1, 2.6.1.5, 2.6.1.57, 2.6.1.9
   2-Oxoglutarate + L-tyrosine <-> 3-(4-hydroxyphenyl)pyruvate + L-glutamate  (cytosol)
   Genes: 1158536.3.1714_17.peg or 1158536.3.278_21.peg

3. PrephenateNADP+ oxidoreductase(decarboxylating), EC 1.3.1.13
   Nicotinamide adenine dinucleotide phosphate + Prephenate -> 3-(4-hydroxyphenyl)pyruvate + Carbon dioxide + Nicotinamide adenine dinucleotide phosphate - reduced  (cytosol)
   Genes: UIK_RS16160

Genes: 1158536.3.2388_15.peg, UIK_RS16160, 1158536.3.1714_17.peg, 1158536.3.278_21.peg

Subsystem: Tyrosine metabolism